Lysine biosynthesis in Streptococcus equi subsp. equi
Subsystem of 148942.549 (emmamglass/PATHGENN), a genome-scale metabolic model of Streptococcus equi subsp. equi. It holds 4 reactions and 9 genes.
The model file names no subsystems; reactions are grouped by the subsystem or pathway that their identifiers have in BiGG, VMH, KEGG or MetaCyc, so a group may be only a fragment of its pathway.
Gene identifiers with a prefix, such as halk:CUU95_12670, appear to be sequence matches in KEGG and can belong to other species.

reaction | equation | compartment | EC | gene rule | PMID
rxn13914_c: UDP-N-acetylmuramoyl-L-alanyl-D-glutamyl-meso-2,6-diaminopimeloyl-D-alanyl-D-alanine synthetase | Ala-Ala + UDP-N-acetylmuramoyl-L-alanyl-D-gamma-glutamyl-meso-2-6-diaminopimelate + ATP <=> ADP + Phosphate + UDP-N-acetylmuramoyl-L-alanyl-D-glutamyl-6-carboxy-L-lysyl-D-alanyl- D-alanine + H+ | cytosol | 6.3.2.10, 6.3.2.15 | halk:CUU95_12670 or seq:SZO_13540 or slac:SKTS_14590 | -
rxn17384_c: 2-Aminoadipic Aminotransferase | 2-Oxoglutarate + L-2-Aminoadipate <=> L-Glutamate + 2-Oxoadipate | cytosol | 2.6.1.39 | cfm:BJL90_12675 or psor:RSJ16_02955 | -
rxn01973_c: N-Succinyl-LL-2,6-diaminoheptanedioate amidohydrolase | N-Succinyl-L-2,6-diaminopimelate + H2O <=> Succinate + LL-2,6-Diaminopimelate | cytosol | 3.5.1.18 | seq:SZO_14200 or stl:stu1127 or sezo:SeseC_02235 | -
rxn27788_c: DAP-decarboxylase | meso-2,6-Diaminopimelate + H+ => CO2 + L-Lysine | cytosol | 4.1.1.20 | odi:ODI_R2449 | -

Genes: halk:CUU95_12670, seq:SZO_13540, slac:SKTS_14590, cfm:BJL90_12675, psor:RSJ16_02955, seq:SZO_14200, stl:stu1127, sezo:SeseC_02235, odi:ODI_R2449